UMP biosynthesis I in Isoalcanivorax pacificus
Subsystem of Alcanivorax-pacificus (paromita98/RECONSTRUCTION-OF-GENOME-SCALE-METABOLIC-MODEL), a genome-scale metabolic model of Isoalcanivorax pacificus. It holds 11 reactions and 7 genes.

- H2O + 2 ATP + L-Glutamine + H2CO3 -> Phosphate + 2 H+ + 2 ADP + L-Glutamate + Carbamoylphosphate in the cytosol. hydrogen-carbonate:L-glutamine amido-ligase (ADP-forming, carbamate-phosphorylating) (EC 6.3.5.5, 2.7.2.9), encoded by NZ_CP004387_1_3713722_3710510 and NZ_CP004387_1_3714897_3713785.
- Carbamoylphosphate + L-Aspartate <-> Phosphate + H+ + N-Carbamoyl-L-aspartate in the cytosol. Carbamoyl-phosphate:L-aspartate carbamoyltransferase (EC 2.1.3.2), no gene assigned.
- H2O + S-Dihydroorotate <-> H+ + N-Carbamoyl-L-aspartate in the cytosol. (S)-Dihydroorotate amidohydrolase (EC 3.5.2.3), encoded by NZ_CP004387_1_2678954_2679982 or NZ_CP004387_1_4009763_4011010.
- NH3 + 2 ATP + H2CO3 -> Phosphate + 2 H+ + 2 ADP + Carbamoylphosphate in the cytosol. rxn07456 (EC 6.3.5.5, 2.7.2.9), encoded by NZ_CP004387_1_3713722_3710510 and NZ_CP004387_1_3714897_3713785.
- S-Dihydroorotate + Ubiquinone-8 -> Orotate + Ubiquinol-8 in the cytosol. (S)-dihydroorotate:quinone oxidoreductase (EC 1.3.5.2), encoded by NZ_CP004387_1_2267429_2266434.
- PRPP + Orotate -> PPi + H+ + Orotidylic acid in the cytosol. Orotidine-5'-phosphate:diphosphate phospho-alpha-D-ribosyl-transferase (EC 2.4.2.10), encoded by NZ_CP004387_1_81241_81876.
- H+ + Orotidylic acid -> CO2 + UMP in the cytosol. orotidine-5'-phosphate carboxy-lyase (UMP-forming) (EC 4.1.1.23), encoded by NZ_CP004387_1_2375077_2374421.
- PRPP + 5-FU -> PPi + 5-Fluorouridine monophosphate in the cytosol. 5-fluorouridine monophosphate:diphosphate phospho-alpha-D-ribosyl-transferase (EC 2.4.2.10), encoded by NZ_CP004387_1_81241_81876.
- S-Dihydroorotate + Menaquinone 7 -> Orotate + mql7 in the cytosol. dihydroorotate dehydrogenase (EC 1.3.5.2), encoded by NZ_CP004387_1_2267429_2266434.
- S-Dihydroorotate + methylmenaquinone 7 -> Orotate + methymenaquinol 7 in the cytosol. dihydroorotate dehydrogenase (EC 1.3.5.2), encoded by NZ_CP004387_1_2267429_2266434.
- S-Dihydroorotate + Chinone -> Orotate + Quinol in the cytosol. (S)-dihydroorotate:quinone oxidoreductase (EC 1.3.5.2), encoded by NZ_CP004387_1_2267429_2266434.

Genes: NZ_CP004387_1_3713722_3710510, NZ_CP004387_1_3714897_3713785, NZ_CP004387_1_2375077_2374421, NZ_CP004387_1_81241_81876, NZ_CP004387_1_2678954_2679982, NZ_CP004387_1_4009763_4011010, NZ_CP004387_1_2267429_2266434